A KEGG organism pathway
Organism: Vibrio vulnificus YJ016 (Prokaryotes > Bacteria > other Gammaproteobacteria > Vibrio)
Derived from the reference map by orthology, which does not show that the pathway is active here.

## Reaction sequence 1
(1) D-Glucose 1-phosphate => dTDP-glucose. dTTP + D-Glucose 1-phosphate <=> Diphosphate + dTDP-glucose (R02328, EC 2.7.7.24). Catalysed by glucose-1-phosphate thymidylyltransferase: VV0301.
(2) dTDP-glucose => dTDP-4-oxo-6-deoxy-D-glucose. dTDP-glucose <=> dTDP-4-oxo-6-deoxy-D-glucose + H2O (R06513, EC 4.2.1.46). Catalysed by dTDP-glucose 4,6-dehydratase: VV0300.
(3) dTDP-4-oxo-6-deoxy-D-glucose <=> dTDP-4-dehydro-beta-L-rhamnose (R06514, EC 5.1.3.13). Catalysed by dTDP-4-dehydrorhamnose 3,5-epimerase: VV0303.
(4) dTDP-4-dehydro-beta-L-rhamnose => dTDP-L-rhamnose. dTDP-L-rhamnose + NADP+ <=> dTDP-4-dehydro-beta-L-rhamnose + NADPH + H+ (R02777, EC 1.1.1.133). Catalysed by dTDP-4-dehydrorhamnose reductase: VV0302.

Name of this pathway: Polyketide sugar unit biosynthesis - Vibrio vulnificus YJ016
KEGG pathway vvy00523
Class: Metabolism > Metabolism of terpenoids and polyketides

## Modules complete in this genome
  dTDP-L-Rha biosynthesis, Glc-1P => dTDP-L-Rha (M00793)
